De Novo Triacylglycerol Biosynthesis TG(22:0/14:1(9Z)/20:4(8Z,11Z,14Z,17Z)) (SMP0019650, PW020525)

Organism: Homo sapiens
Category: Metabolic

Description:
A triglyceride (TG, triacylglycerol, TAG, or triacylglyceride) is an ester derived from glycerol and three fatty acids. Triglycerides are the main constituents of body fat in humans and other animals, as well as vegetable fat. They are also present in the blood to enable the bidirectional transference of adipose fat and blood glucose from the liver, and are a major component of human skin oils. (Wikipedia) De novo biosynthesis of triglycerides is also known as the phosphatidic acid pathway, and it is mainly associated with the liver and adipose tissue. All membrane-localized enzymes are coloured dark green in the image. First, dihydroxyacetone phosphate (or glycerone phosphate) from glycolysis is used by the cytosolic enzyme glycerol-3-phosphate dehydrogenase [NAD(+)] to synthesize sn-glycerol 3-phosphate. Second, the mitochondrial outer membrane enzyme glycerol-3-phosphate acyltransferase esterifies an acyl-group to the sn-1 position of sn-glycerol 3-phosphate to form 1-acyl-sn-glycerol 3-phosphate (lysophosphatidic acid or LPA). The next three steps are localized to the endoplasmic reticulum membrane. The enzyme 1-acyl-sn-glycerol-3-phosphate acyltransferase converts LPA into phosphatidic acid (1,2-diacyl-sn-glycerol 3-phosphate) by esterifying an acyl-group to the sn-2 position of the glycerol backbone. Next, magnesium-dependent phosphatidate phosphatase catalyzes the conversion of phosphatidic acid into diacylglycerol. Last, the enzyme diacylglycerol O-acyltransferase synthesizes triacylglycerol from diacylglycerol and a fatty acyl-CoA.

Reactions:
1. NADH + Dihydroxyacetone phosphate + Hydrogen Ion => NAD + Glycerol 3-phosphate; catalysed by Glycerol-3-phosphate dehydrogenase [NAD(+)], cytoplasmic (GPD1)
2. Docosanoyl-CoA + Glycerol 3-phosphate => Coenzyme A + LPA(22:0/0:0); catalysed by Glycerol-3-phosphate acyltransferase 1, mitochondrial (GPAM)
3. Myristoleoyl-CoA + LPA(22:0/0:0) => Coenzyme A + PA(22:0/14:1(9Z)); catalysed by 1-acyl-sn-glycerol-3-phosphate acyltransferase alpha (AGPAT1)
4. PA(22:0/14:1(9Z)) + Water => DG(22:0/14:1(9Z)/0:0) + Phosphate; catalysed by Phosphatidate phosphatase LPIN1 (LPIN1)
5. DG(22:0/14:1(9Z)/0:0) + Eicosatetraenoyl-CoA => Coenzyme A + TG(22:0/14:1(9Z)/20:4(8Z,11Z,14Z,17Z)); catalysed by Diacylglycerol O-acyltransferase 1 (DGAT1)

Linked pathways:
Glycolysis via Dihydroxyacetone phosphate

Proteins:
Glycerol-3-phosphate acyltransferase 1, mitochondrial (GPAM, Q9HCL2); Glycerol-3-phosphate dehydrogenase [NAD(+)], cytoplasmic (GPD1, P21695); 1-acyl-sn-glycerol-3-phosphate acyltransferase alpha (AGPAT1, Q99943); Diacylglycerol O-acyltransferase 1 (DGAT1, O75907); Phosphatidate phosphatase LPIN1 (LPIN1, Q14693)

Metabolites:
Coenzyme A; DG(22:0/14:1(9Z)/0:0); Dihydroxyacetone phosphate; Docosanoyl-CoA; Eicosatetraenoyl-CoA; Glycerol 3-phosphate; Hydrogen Ion; LPA(22:0/0:0); Myristoleoyl-CoA; NAD; NADH; PA(22:0/14:1(9Z)); Phosphate; TG(22:0/14:1(9Z)/20:4(8Z,11Z,14Z,17Z)); Water

References:
PMID 18238778, PMID 21873652, PMID 16214399, PMID 8944226, PMID 24549054, PMID 7772607, PMID 14702039, PMID 17974005